Metabolite Repair in an organism or community that the file does not name
Subsystem of GCF_000008545.1_ASM854v1 (knightmare0227/DuoMet), a genome-scale metabolic model of an organism or community that the file does not name. It holds 6 reactions and 1 gene.
The model file names no subsystems; reactions are grouped by the subsystem or pathway that their identifiers have in BiGG, VMH, KEGG or MetaCyc, so a group may be only a fragment of its pathway.

1. NADH hydratase (NADHHR)
   H2O + Nicotinamide adenine dinucleotide - reduced → (R)-NADHX  (cytosol)
   Genes: none (spontaneous)

2. NADHX epimerase (NADHXE)
   Adenosine 5'-(3-{5-[(2S)-5-carbamoyl-2-hydroxy-3,4-dihydropyridin-1-yl]-5-deoxy-?-D-ribofuranosyl} dihydrogen diphosphate) ⇌ (R)-NADHX  (cytosol)
   Genes: NP_228730.1

3. NADHX dehydratase (NADHXD)
   ADP + Adenosine 5'-(3-{5-[(2S)-5-carbamoyl-2-hydroxy-3,4-dihydropyridin-1-yl]-5-deoxy-?-D-ribofuranosyl} dihydrogen diphosphate) → AMP + H+ + Nicotinamide adenine dinucleotide - reduced + Phosphate  (cytosol)
   Genes: NP_228730.1

4. NADPH hydratase (NADPHHR)
   H2O + Nicotinamide adenine dinucleotide phosphate - reduced → (R)-NADPHX  (cytosol)
   Genes: none (spontaneous)

5. NADPHX epimerase (NADPHXE)
   (R)-NADPHX ⇌ (S)-NADPHX  (cytosol)
   Genes: NP_228730.1

6. NADPHX dehydratase (NADPHXD)
   ADP + (S)-NADPHX → AMP + H+ + Nicotinamide adenine dinucleotide phosphate - reduced + Phosphate  (cytosol)
   Genes: NP_228730.1